blankName (saracardoso/Metabolic_Models): Heme synthesis
Organism: Homo sapiens
4 reactions and 2 genes.

1. Protoporphyrinogen Oxidase, Mitochondrial (MAR01643), EC 1.3.3.4
   3 O2 + 2 protoporphyrinogen IX → 6 H2O + 2 protoporphyrin  (mitochondria)
   Genes: PPOX
   Evidence: PMID 8771201
   MetaNetX MNXR103128 Closed in the default model.

2. Ferrochelatase, Mitochondrial (MAR01044), EC 4.99.1.1
   Fe2+ + protoporphyrin → 2 H+ + heme  (mitochondria)
   Genes: FECH
   Evidence: PMID 7983009
   Rhea 22586, 22584; MetaNetX MNXR99471 Closed in the default model.

3. Protoporphyrinogen Oxidase (Aerobic) (MAR11316)
   1.5 O2 + protoporphyrinogen IX → 3 H2O + protoporphyrin  (cytosol)
   Evidence: PMID 21749716
   MetaNetX MNXR103128

4. Ferrochelatase, Cytosol (MAR11406)
   Fe2+ + protoporphyrin → 2 H+ + heme  (cytosol)
   Evidence: PMID 21749716
   MetaNetX MNXR99471